One subsystem of 161.90 (emmamglass/PATHGENN), a genome-scale metabolic model of Treponema pallidum subsp. pallidum: 4 reactions and 5 genes.
The model file names no subsystems; reactions are grouped by the subsystem or pathway that their identifiers have in BiGG, VMH, KEGG or MetaCyc, so a group may be only a fragment of its pathway.
Identifiers like kst:KSMBR1_4022 are KEGG genes, often of other species, which seem to stand in for this genome's matching genes.

1. L-O-Phosphoserine phosphohydrolase, EC 3.1.3.3
   phosphoserine + H2O -> Phosphate + L-Serine  (cytosol)
   Genes: kst:KSMBR1_4022

2. 5,10-Methylenetetrahydrofolate:glycine hydroxymethyltransferase, EC 2.1.2.1
   L-Serine + Tetrahydrofolate <-> Glycine + 5-10-Methylenetetrahydrofolate + H2O  (cytosol)
   Genes: tpw:TPANIC_0329 or fnc:HMPREF0946_01282

3. Creatine amidinohydrolase, EC 3.5.3.3
   Creatine + H2O -> Urea + Sarcosine  (cytosol)
   Genes: cter:A606_03785

4. Aspartate-Semialdehyde Dehydrogenase, EC 1.2.1.11
   4-Phospho-L-aspartate + NADPH + H+ <-> L-Aspartate4-semialdehyde + NADP + Phosphate  (cytosol)
   Genes: kci:CKCE_0405

Genes: tpw:TPANIC_0329, fnc:HMPREF0946_01282, kst:KSMBR1_4022, cter:A606_03785, kci:CKCE_0405

Subsystem: Glycine, serine and threonine metabolism